Amino sugar and nucleotide sugar metabolism in Saccharomyces cerevisiae S288C
Subsystem of The Consensus Genome-Scale Metabolic Model of Yeast (hongzhonglu/digital_cell_course), a genome-scale metabolic model of Saccharomyces cerevisiae S288C. It holds 6 reactions and 9 genes.

reaction | equation | compartment | EC | gene rule | PMID
r_0465: glucosamine-6-phosphate deaminase | alpha-D-glucosamine 6-phosphate + H2O -> ammonium + D-fructose 6-phosphate | cytoplasm | - | - | 369615
r_1069: UDP-N-acetylglucosamine diphosphorylase | H+ + N-acetyl-alpha-D-glucosamine 1-phosphate + UTP <-> diphosphate + UDP-N-acetyl-alpha-D-glucosamine | cytoplasm | 2.7.7.23 | QRI1 | 16408321
r_0272: chitin synthase | UDP-N-acetyl-alpha-D-glucosamine -> chitin + H+ + UDP | cytoplasm | 2.4.1.16 | CHS3 or CHS2 or CHS1 | 16408321
r_4331: [1,4-(N-Acetyl-beta-D-glucosaminyl)]n glycanohydrolase | chitin + H2O <-> N-Acetyl-D-glucosamine | cytoplasm | 3.2.1.14 | CTS2 or CTS1 | -
r_4196: NADH:ferricytochrome-b5 oxidoreductase | NADH + 2 Ferricytochrome b5 <-> H+ + NAD + 2 Ferrocytochrome b5 | endoplasmic reticulum membrane | 1.6.2.2 | CBR1 or PGA3 | -
r_4197: NADH-cytochrome b5 reductase 1 (EC 1.6.2.2) (Microsomal cytochrome b reductase) (P35) | NADH + 2 Ferricytochrome b5 <-> H+ + NAD + 2 Ferrocytochrome b5 | mitochondrion | 1.6.2.2 | CBR1 or MCR1 or PGA3 | -